# Cardiolipin Biosynthesis CL(18:2(9Z,12Z)/14:0/14:0/20:3(11Z,14Z,17Z)) (SMP0656427)

Organism: Rattus norvegicus
Category: Metabolite Pathway / Metabolic
Propagated by homology from SMP0216634

## Description
Cardiolipin (CL) is an important component of the inner mitochondrial membrane where it constitutes about 20% of the total lipid composition. It is essential for the optimal function of numerous enzymes that are involved in mitochondrial energy metabolism (Wikipedia). Cardiolipin biosynthesis occurs mainly in the mitochondria, but there also exists an alternative synthesis route for CDP-diacylglycerol that takes place in the endoplasmic reticulum. This second route may supplement this pathway. All membrane-localized enzymes are coloured dark green in the image. First, dihydroxyacetone phosphate (or glycerone phosphate) from glycolysis is used by the cytosolic enzyme glycerol-3-phosphate dehydrogenase [NAD(+)] to synthesize sn-glycerol 3-phosphate. Second, the mitochondrial outer membrane enzyme glycerol-3-phosphate acyltransferase esterifies an acyl-group to the sn-1 position of sn-glycerol 3-phosphate to form 1-acyl-sn-glycerol 3-phosphate (lysophosphatidic acid or LPA). Third, the enzyme 1-acyl-sn-glycerol-3-phosphate acyltransferase converts LPA into phosphatidic acid (PA or 1,2-diacyl-sn-glycerol 3-phosphate) by esterifying an acyl-group to the sn-2 position of the glycerol backbone. PA is then transferred to the inner mitochondrial membrane to continue cardiolipin synthesis. Fourth, magnesium-dependent phosphatidate cytidylyltransferase catalyzes the conversion of PA into CDP-diacylglycerol. Fifth, CDP-diacylglycerol--glycerol-3-phosphate 3-phosphatidyltransferase synthesizes phosphatidylglycerophosphate (PGP). Sixth, phosphatidylglycerophosphatase and protein-tyrosine phosphatase dephosphorylates PGP to form phosphatidylglycerol (PG). Last, cardiolipin synthase catalyzes the synthesis of cardiolipin by transferring a phosphatidyl group from a second CDP-diacylglycerol to PG. It requires a divalent metal cation cofactor.

## References
PMID 15057822, PMID 22673903, PMID 15489334, PMID 15632090